# Styrene degradation - Ruegeria sp. AD91A
KEGG pathway rua00643
Organism: Ruegeria sp. AD91A (Prokaryotes > Bacteria > Alphaproteobacteria > Ruegeria)
Projected from a reference pathway through KEGG orthologs, so not all of it need apply to this organism.
Class: Metabolism > Xenobiotics biodegradation and metabolism

Reactions:
- Homogentisate => 4-Maleylacetoacetate. Homogentisate + Oxygen <=> 4-Maleylacetoacetate (R02519, EC 1.13.11.5). Catalysed by homogentisate 1,2-dioxygenase: D1823_10910.
- 4-Maleylacetoacetate <=> 4-Fumarylacetoacetate (R03181, EC 5.2.1.2). Catalysed by maleylacetoacetate isomerase: maiA (D1823_10935).
- 4-Fumarylacetoacetate => Fumarate + Acetoacetate. Acetoacetate + Fumarate <=> 4-Fumarylacetoacetate + H2O (R01364, EC 3.7.1.2). Catalysed by fumarylacetoacetase: fahA (D1823_10915).
- Acrylonitrile => Acrylamide. Acrylamide <=> Acrylonitrile + H2O (R05379, EC 4.2.1.84). Catalysed by nitrile hydratase subunit alpha: nthA (D1823_07845); nitrile hydratase subunit beta: nthB (D1823_07840).
- Acrylamide => Acrylic acid. Acrylic acid + Ammonia <=> Acrylamide + H2O (R05551, EC 3.5.1.4). Catalysed by amidase: D1823_19745, D1823_08795, D1823_03670.
- Phenylacetonitrile => 2-Phenylacetamide. Phenylacetonitrile + H2O <=> 2-Phenylacetamide (R07854, EC 4.2.1.84). Catalysed by nitrile hydratase subunit alpha: nthA; nitrile hydratase subunit beta: nthB.
- 2-Phenylacetamide => Phenylacetic acid. 2-Phenylacetamide + H2O <=> Phenylacetic acid + Ammonia (R02540, EC 3.5.1.4). Catalysed by amidase: D1823_19745, D1823_08795, D1823_03670.
